One subsystem of AGORA2 Actinobacillus pleuropneumoniae L20, a genome-scale metabolic model of Actinobacillus pleuropneumoniae L20, version 2.01: 30 reactions and 20 genes.

reaction | equation | compartment | EC | gene rule | PMID
3-deoxy-D-manno-octulosonic-acid 8-phosphate synthease, reversible | D-Arabinose 5-phosphate + H2O + Phosphoenolpyruvate <=> 3-Deoxy-D-manno-octulosonate 8-phosphate + phosphate | cytosol | 2.5.1.55 | g.1403.peg.346 or g.1403.peg.1779 | -
3-deoxy-manno-octulosonate-8-phosphatase | H2O + 3-Deoxy-D-manno-octulosonate 8-phosphate => 3-Deoxy-D-manno-2-octulosonate + phosphate | cytosol | 3.1.3.45 | g.1403.peg.1059 | -
3-deoxy-manno-octulosonate cytidylyltransferase | CTP + 3-Deoxy-D-manno-2-octulosonate => CMP-3-deoxy-D-manno-octulosonate + Diphosphate | cytosol | 2.7.7.38 | ((g.1403.peg.377 or g.1403.peg.1001)) or ((g.1403.peg.1794)) | -
3-deoxy-D-manno-octulosonic acid transferase | CMP-3-deoxy-D-manno-octulosonate + KDO-lipid IV(A) <=> CMP + H+ + KDO(2)-lipid IV(A) | cytosol | 2.4.99.13 | g.1403.peg.906 | -
Endotoxin Synthesis (lauroyl transferase) | Dodecanoyl-ACP (n-C12:0ACP) + KDO(2)-lipid IV(A) => acyl carrier protein + KDO(2)-lipid IV(A) with laurate | cytosol | 2.3.1.- | g.1403.peg.2062 | -
Endotoxin Synthesis (myristoyl transferase) | KDO(2)-lipid IV(A) with laurate + Myristoyl-ACP (n-C14:0ACP) => acyl carrier protein + KDO(2)-lipid (A) | cytosol | 2.3.1.- | g.1403.peg.673 | -
heptosyltransferase I (LPS core synthesis) | ADP-L-glycero-D-manno-heptose + KDO(2)-lipid (A) => ADP + H+ + heptosyl-kdo2-lipidA | cytosol | 2.4.1.- | g.1403.peg.724 | -
heptosyltransferase II (LPS core synthesis) | ADP-L-glycero-D-manno-heptose + heptosyl-kdo2-lipidA => ADP + H+ + heptosyl-heptosyl-kdo2-lipidA | cytosol | 2.4.1.- | g.1403.peg.183 or g.1403.peg.1137 or g.1403.peg.1055 | -
LPS heptose kinase I (LPS core synthesis) | ATP + heptosyl-heptosyl-kdo2-lipidA => ADP + H+ + phospho-heptosyl-heptosyl-kdo2-lipidA | cytosol | 2.7.1.166 | - | -
heptosyltransferase III (LPS core synthesis) | ADP-L-glycero-D-manno-heptose + phospho-heptosyl-heptosyl-kdo2-lipidA => ADP + H+ + heptosyl-phospho-heptosyl-heptosyl-kdo2-lipidA | cytosol | 2.4.1.- | - | -
LPS heptose kinase II (LPS core synthesis) | ATP + heptosyl-phospho-heptosyl-heptosyl-kdo2-lipidA => ADP + H+ + phospho-heptosyl-phospho-heptosyl-heptosyl-kdo2-lipidA | cytosol | 2.7.1.167 | - | -
3-deoxy-D-manno-octulosonic acid transferase III (LPS core biosynthesis) | CMP-3-deoxy-D-manno-octulosonate + phospho-heptosyl-phospho-heptosyl-heptosyl-kdo2-lipidA => CMP + H+ + kdo-phospho-heptosyl-phospho-heptosyl-heptosyl-kdo2-lipidA | cytosol | 2.4.99.12 | - | -
rhamnosyltransferase I (LPS core biosynthesis) | dTDP-L-rhamnose + kdo-phospho-heptosyl-phospho-heptosyl-heptosyl-kdo2-lipidA => dTDP + H+ + inner core oligosaccharide lipid A (E coli) | cytosol | 2.4.1.- | - | -
glucosyltransferase I (LPS core synthesis) | inner core oligosaccharide lipid A (E coli) + UDPglucose => glucosyl-inner core oligosaccharide lipid A + H+ + UDP | cytosol | 2.4.1.- | - | -
galactosyltransferase I (LPS core synthesis) | glucosyl-inner core oligosaccharide lipid A + UDPglucose => galactosyl-glucosyl-inner core oligosaccharide lipid A + H+ + UDP | cytosol | 2.4.1.- | - | -
glucosyltransferase II (LPS core synthesis) | galactosyl-glucosyl-inner core oligosaccharide lipid A + UDPglucose => glucosyl-galactosyl-glucosyl-inner core oligosaccharide lipid A + H+ + UDP | cytosol | 2.4.1.- | - | -
glucosyltransferase III (LPS core synthesis) | glucosyl-galactosyl-glucosyl-inner core oligosaccharide lipid A + UDPglucose => glucosyl-glucosyl-galactosyl-glucosyl-inner core oligosaccharide lipid A + H+ + UDP | cytosol | 2.4.1.- | - | -
heptosyltransferase IV (LPS core synthesis) | ADP-L-glycero-D-manno-heptose + glucosyl-glucosyl-galactosyl-glucosyl-inner core oligosaccharide lipid A => ADP + core oligosaccharide lipid A + H+ | cytosol | 2.4.1.56 | - | -
3-deoxy-D-manno-octulosonic acid transferase | CMP-3-deoxy-D-manno-octulosonate + 2,3,23-Tetrakis(beta-hydroxymyristoyl)-D-glucosaminyl-1,6-beta-D-glucosamine 1,4-bisphosphate => CMP + H+ + KDO-lipid IV(A) | cytosol | 2.4.99.12 | g.1403.peg.906 | -
sedoheptulose 7-phosphate isomerase (reversible) | Sedoheptulose 7-phosphate <=> D-Glycero-D-manno-heptose 7-phosphate | cytosol | 5.3.1.- | - | -
D-glycero-D-manno-heptose 7-phosphate kinase | ATP + D-Glycero-D-manno-heptose 7-phosphate => ADP + D-Glycero-D-manno-heptose 1,7-bisphosphate + H+ | cytosol | 2.7.1.167, 2.7.7.70 | - | -
D-glycero-D-manno-heptose 1,7-bisphosphate phosphatase | D-Glycero-D-manno-heptose 1,7-bisphosphate + H2O => D-Glycero-D-manno-heptose 1-phosphate + phosphate | cytosol | 3.1.3.82, 3.1.3.83 | g.1403.peg.1705 | -
D-glycero-D-manno-hepose 1-phosphate adenyltransferase | ATP + D-Glycero-D-manno-heptose 1-phosphate + H+ => ADP-D-glycero-D-manno-heptose + Diphosphate | cytosol | 2.7.1.167, 2.7.7.70 | - | -
ADP-D-glycero-D-manno-heptose epimerase | ADP-D-glycero-D-manno-heptose => ADP-L-glycero-D-manno-heptose | cytosol | 5.1.3.20 | g.1403.peg.349 | -
dTDP-4-dehydrorhamnose reductase, reversible | dTDP-4-dehydro-6-deoxy-L-mannose(2-) + H+ + NADPH <=> dTDP-L-rhamnose + NADP+ | cytosol | 1.1.1.133 | - | -
UDP-3-O-acetylglucosamine deacetylase | H2O + UDP-3-O-(3-hydroxytetradecanoyl)-N-acetylglucosamine => Acetate + UDP-3-O-(3-hydroxytetradecanoyl)-D-glucosamine | cytosol | 3.5.1.108 | g.1403.peg.1599 | -
UDP-3-O-(3-hydroxymyristoyl)glucosamine acyltransferase | (R)-3-Hydroxytetradecanoyl-[acyl-carrier protein] + UDP-3-O-(3-hydroxytetradecanoyl)-D-glucosamine => acyl carrier protein + H+ + UDP-2,3-bis(3-hydroxytetradecanoyl)glucosamine | cytosol | 2.3.1.191 | g.1403.peg.1161 | -
Lipid A disaccaride synthase | 2,3-Bis(3-hydroxytetradecanoyl)-beta-D-glucosaminyl 1-phosphate + UDP-2,3-bis(3-hydroxytetradecanoyl)glucosamine => H+ + Lipid A Disaccharide + UDP | cytosol | 2.4.1.182 | g.1403.peg.2063 | -
Tetraacyldisaccharide 4kinase | ATP + Lipid A Disaccharide => ADP + H+ + 2,3,23-Tetrakis(beta-hydroxymyristoyl)-D-glucosaminyl-1,6-beta-D-glucosamine 1,4-bisphosphate | cytosol | 2.7.1.130 | g.1403.peg.705 | -
UDP-sugar hydrolase | H2O + UDP-2,3-bis(3-hydroxytetradecanoyl)glucosamine => 2 H+ + 2,3-Bis(3-hydroxytetradecanoyl)-beta-D-glucosaminyl 1-phosphate + UMP | cytosol | 3.6.1.45 | g.1403.peg.266 | -

Genes: g.1403.peg.349, g.1403.peg.906, g.1403.peg.2062, g.1403.peg.673, g.1403.peg.1705, g.1403.peg.724, g.1403.peg.183, g.1403.peg.1137, g.1403.peg.1055, g.1403.peg.377, g.1403.peg.1001, g.1403.peg.1794, g.1403.peg.1059, g.1403.peg.346, g.1403.peg.1779, g.1403.peg.2063, g.1403.peg.705, g.1403.peg.1161, g.1403.peg.1599, g.1403.peg.266

Subsystem: Lipopolysaccharide biosynthesis